fatty acid salvage in an organism or community that the file does not name
Subsystem of filtered-Reactions.tbl (DriesClose/Validation-PaRMMoSaHN), a genome-scale metabolic model of an organism or community that the file does not name. It holds 38 reactions and 2 genes.

reaction | equation | compartment | EC | gene rule | PMID
rxn00598_c0: Succinyl-CoA:acetyl-CoA C-acyltransferase | CoA + 3-Oxoadipyl-CoA → Acetyl-CoA + Succinyl-CoA | cytosol | 2.3.1.9, 2.3.1.16 | OCPOBL_18985 | -
rxn00676_c0: acetyl-CoA:propanoyl-CoA 2-C-acetyltransferase | Acetyl-CoA + Propionyl-CoA ⇌ CoA + 2-Methylacetoacetyl-CoA | cytosol | 2.3.1.9, 2.3.1.16 | OCPOBL_18985 | -
rxn00874_c0: butanoyl-CoA:acetyl-CoA C-butanoyltransferase | Acetyl-CoA + Butyryl-CoA ⇌ CoA + 3-Oxohexanoyl-CoA | cytosol | 2.3.1.9, 2.3.1.16 | OCPOBL_18985 | -
rxn03249_c0: (S)-Hydroxyhexanoyl-CoA:NAD+ oxidoreductase | NAD + (S)-Hydroxyhexanoyl-CoA ⇌ H+ + NADH + 3-Oxohexanoyl-CoA | cytosol | 1.1.1.35 | OCPOBL_18975 | -
rxn02680_c0: Octanoyl-CoA:acetyl-CoA C-acyltransferase | Acetyl-CoA + Octanoyl-CoA ⇌ CoA + 3-Oxodecanoyl-CoA | cytosol | 2.3.1.9, 2.3.1.16 | OCPOBL_18985 | -
rxn03244_c0: (S)-Hydroxydecanoyl-CoA:NAD+ oxidoreductase | NAD + (S)-Hydroxydecanoyl-CoA ⇌ H+ + NADH + 3-Oxodecanoyl-CoA | cytosol | 1.1.1.35 | OCPOBL_18975 | -
rxn02804_c0: myristoyl-CoA:acetylCoA C-myristoyltransferase | Acetyl-CoA + Myristoyl-CoA ⇌ CoA + 3-Oxopalmitoyl-CoA | cytosol | 2.3.1.9, 2.3.1.16 | OCPOBL_18985 | -
rxn03239_c0: (S)-3-Hydroxyhexadecanoyl-CoA:NAD+ oxidoreductase | NAD + (S)-3-Hydroxyhexadecanoyl-CoA ⇌ H+ + NADH + 3-Oxopalmitoyl-CoA | cytosol | 1.1.1.35 | OCPOBL_18975 | -
rxn03243_c0: Decanoyl-CoA:acetyl-CoA C-acyltransferase | Acetyl-CoA + Decanoyl-CoA ⇌ CoA + 3-Oxododecanoyl-CoA | cytosol | 2.3.1.9, 2.3.1.16 | OCPOBL_18985 | -
rxn03242_c0: (S)-3-Hydroxydodecanoyl-CoA:NAD+ oxidoreductase | NAD + (S)-3-Hydroxydodecanoyl-CoA ⇌ H+ + NADH + 3-Oxododecanoyl-CoA | cytosol | 1.1.1.35 | OCPOBL_18975 | -
rxn03248_c0: Hexanoyl-CoA:acetyl-CoA C-acyltransferase | Acetyl-CoA + Hexanoyl-CoA ⇌ CoA + 3-Oxooctanoyl-CoA | cytosol | 2.3.1.9, 2.3.1.16 | OCPOBL_18985 | -
rxn03246_c0: (S)-Hydroxyoctanoyl-CoA:NAD+ oxidoreductase | NAD + (S)-Hydroxyoctanoyl-CoA ⇌ H+ + NADH + 3-Oxooctanoyl-CoA | cytosol | 1.1.1.35 | OCPOBL_18975 | -
rxn03796_c0: rxn03796 | CoA + Benzoyl acetyl-CoA ⇌ H+ + Acetyl-CoA + Benzoyl-CoA | cytosol | 2.3.1.9, 2.3.1.16 | OCPOBL_18985 | -
rxn05831_c0: Acyl-CoA:acetyl-CoA C-acyltransferase | Acetyl-CoA + Acyl-CoA ⇌ CoA + 3-Oxoacyl-CoA | cytosol | 2.3.1.9, 2.3.1.16 | OCPOBL_18985 | -
rxn06037_c0: (3S)-3-Hydroxyacyl-CoA:NAD+ oxidoreductase | NAD + (S)-3-Hydroxyacyl-CoA ⇌ H+ + NADH + 3-Oxoacyl-CoA | cytosol | 1.1.1.35 | OCPOBL_18975 | -
rxn06510_c0: Lauroyl-CoA:acetyl-CoA C-acyltransferase | Acetyl-CoA + Lauroyl-CoA ⇌ CoA + 3-Oxotetradecanoyl-CoA | cytosol | 2.3.1.9, 2.3.1.16 | OCPOBL_18985 | -
rxn06777_c0: (S)-3-Hydroxytetradecanoyl-CoA:NAD+ oxidoreductase | H+ + NADH + 3-Oxotetradecanoyl-CoA → NAD + (S)-3-Hydroxytetradecanoyl-CoA | cytosol | 1.1.1.35 | OCPOBL_18975 | -
rxn07681_c0: rxn07681 | Acetyl-CoA + OPC6-CoA ⇌ CoA + 3-Oxo-OPC8-CoA | cytosol | 2.3.1.9, 2.3.1.16 | OCPOBL_18985 | -
rxn07680_c0: rxn07680 | NAD + 3-Hydroxy-OPC8-CoA ⇌ H+ + NADH + 3-Oxo-OPC8-CoA | cytosol | 1.1.1.35 | OCPOBL_18975 | -
rxn07685_c0: rxn07685 | Acetyl-CoA + OPC4-CoA ⇌ CoA + 3-Oxo-OPC6-CoA | cytosol | 2.3.1.9, 2.3.1.16 | OCPOBL_18985 | -
rxn07684_c0: rxn07684 | NAD + 3-Hydroxy-OPC6-CoA ⇌ H+ + NADH + 3-Oxo-OPC6-CoA | cytosol | 1.1.1.35 | OCPOBL_18975 | -
rxn07689_c0: rxn07689 | Acetyl-CoA + (+)-7-Isojasmonic acid CoA ⇌ CoA + 3-Oxo-OPC4-CoA | cytosol | 2.3.1.9, 2.3.1.16 | OCPOBL_18985 | -
rxn07688_c0: rxn07688 | NAD + 3-Hydroxy-OPC4-CoA ⇌ H+ + NADH + 3-Oxo-OPC4-CoA | cytosol | 1.1.1.35 | OCPOBL_18975 | -
rxn07727_c0: rxn07727 | Acetyl-CoA + (4Z,7Z,10Z,13Z,16Z,19Z)-Docosahexaenoyl-CoA ⇌ CoA + (6Z,9Z,12Z,15Z,18Z,21Z)-3-Oxotetracosahexa-6,9,12,15,18,21-enoyl-CoA | cytosol | 2.3.1.9, 2.3.1.16 | OCPOBL_18985 | -
rxn07743_c0: rxn07743 | Acetyl-CoA + (4Z,7Z,10Z,13Z,16Z)-Docosapentaenoyl-CoA ⇌ CoA + (6Z,9Z,12Z,15Z,18Z)-3-Oxotetracosapenta-6,9,12,15,18-enoyl-CoA | cytosol | 2.3.1.9, 2.3.1.16 | OCPOBL_18985 | -
rxn07880_c0: 7-methyl-3-oxo-6-octenoyl-CoA:acetyl-CoA C-acyltransferase | CoA + 7-Methyl-3-oxo-6-octenoyl-CoA ⇌ Acetyl-CoA + 5-Methylhex-4-enoyl-CoA | cytosol | 2.3.1.9, 2.3.1.16 | OCPOBL_18985 | -
rxn07884_c0: 3-methylcrotonyl-CoA:acetyl-CoA C-acyltransferase | CoA + 5-Methyl-3-oxo-4-hexenoyl-CoA ⇌ H+ + Acetyl-CoA + Dimethylacryloyl-CoA | cytosol | 2.3.1.9, 2.3.1.16 | OCPOBL_18985 | -
rxn01451_c0: (S)-3-Hydroxybutanoyl-CoA:NAD+ oxidoreductase | NAD + (S)-3-Hydroxybutyryl-CoA ⇌ H+ + NADH + Acetoacetyl-CoA | cytosol | 1.1.1.35 | OCPOBL_18975 | -
rxn03287_c0: 3alpha,7alpha,24-trihydroxy-5beta-cholestanoyl-CoA:NAD+ oxidoreductase | NAD + 3alpha,7alpha,24-Trihydroxy-5beta-cholestanoyl-CoA ⇌ H+ + NADH + 3alpha,7alpha-Dihydroxy-5beta-24-oxocholestanoyl-CoA | cytosol | 1.1.1.35 | OCPOBL_18975 | -
rxn03288_c0: acetyl-CoA C-acyltransferase, putative / 3-ketoacyl-CoA thiolase, putative | CoA + 3alpha,7alpha-Dihydroxy-5beta-24-oxocholestanoyl-CoA → Propionyl-CoA + Chenodeoxyglycocholoyl-CoA | cytosol | 2.3.1.9, 2.3.1.16 | OCPOBL_18985 | -
rxn03289_c0: 3alpha,7alpha,12alpha,24-tetrahydroxy-5beta-cholestanoyl-CoA:NAD+ oxidoreductase | NAD + 3alpha,7alpha,12alpha,24-Tetrahydroxy-5beta-cholestanoyl-CoA ⇌ H+ + NADH + 3alpha,7alpha,12alpha-Trihydroxy-5beta-24-oxocholestanoyl-CoA | cytosol | 1.1.1.35 | OCPOBL_18975 | -
rxn15495_c0: 3alpha,7alpha,12alpha,24-tetrahydroxy-5beta-cholestanoyl-CoA:NAD+ oxidoreductase | NAD + (24R,25R)-3alpha,7alpha,12alpha,24-Tetrahydroxy-5beta-cholestan-26- oyl-CoA ⇌ H+ + NADH + 3alpha,7alpha,12alpha-Trihydroxy-5beta-24-oxocholestanoyl-CoA | cytosol | 1.1.1.35 | OCPOBL_18975 | -
rxn03860_c0: (3S)-3-Hydroxyacyl-CoA:NAD+ oxidoreductase | NAD + (Hydroxymethylphenyl)succinyl-CoA ⇌ H+ + NADH + Benzoylsuccinyl-CoA | cytosol | 1.1.1.35 | OCPOBL_18975 | -
rxn04750_c0: (S)-3-hydroxyacyl-CoA:NAD+ oxidoreductase | H+ + NADH + 3-Oxoadipyl-CoA → NAD + (3S)-3-Hydroxyadipyl-CoA | cytosol | 1.1.1.35 | OCPOBL_18975 | -
rxn07883_c0: 3-hydroxy-5-methylhex-4-enoyl-CoA:NAD+ oxidoreductase | NAD + 3-Hydroxy-5-methylhex-4-enoyl-CoA ⇌ H+ + NADH + 5-Methyl-3-oxo-4-hexenoyl-CoA | cytosol | 1.1.1.35 | OCPOBL_18975 | -
rxn08700_c0: 3-hydroxyacyl-CoA dehydrogenase (3-oxooctadecanoyl-CoA) | NAD + (S)-3-Hydroxyoctadecanoyl-CoA → H+ + NADH + 3-Oxostearoyl-CoA | cytosol | 1.1.1.35 | OCPOBL_18975 | -
rxn08767_c0: 3-ketoacyl-CoA thiolase | CoA + 3-Oxostearoyl-CoA → H+ + Acetyl-CoA + Palmitoyl-CoA | cytosol | 2.3.1.9, 2.3.1.16 | OCPOBL_18985 | -
rxn15510_c0: 3-Hydroxy-2-methylpropanoate:NAD+ oxidoreductase | NAD + (2R)-3-hydroxy-2-methylpropanoate ⇌ H+ + NADH + (2S)-2-methyl-3-oxopropanoate | cytosol | 1.1.1.35 | OCPOBL_18975 | -

Genes: OCPOBL_18985, OCPOBL_18975